AGORA2 Porphyromonas asaccharolytica DSM 20707: genome-scale metabolic model of Porphyromonas asaccharolytica DSM 20707 (version 2.01)
AGORA2 reconstructs the metabolism of human-associated microbes: drafts from KBase/ModelSEED refined with the DEMETER pipeline (Heinken et al. 2023, PMID 36658342).

The model has 1019 reactions, 990 metabolites and 463 genes. Metabolites by compartment: cytoplasm 812, extracellular 89, periplasm 89.
Reactions are grouped by the subsystem they have in other AGORA2 strains.

Subsystems (reactions, genes):
- Transport, periplasmatic: 180, 0
- Fatty acid synthesis: 105, 9
- Exchange/demand reaction: 105, 96
- Glycerophospholipid metabolism: 70, 8
- Nucleotide interconversion: 52, 25
- Folate metabolism: 31, 23
- Lipopolysaccharide biosynthesis: 29, 5
- Vitamin B12 metabolism: 25, 25
- Pyrimidine synthesis: 23, 13
- Glycolysis/gluconeogenesis: 20, 19
- NAD metabolism: 19, 19
- Peptide metabolism: 18, 3
- Cell wall biosynthesis: 17, 14
- Biotin metabolism: 15, 5
- Terpenoid backbone biosynthesis: 14, 8
- Butanoate metabolism: 13, 9
- CoA synthesis: 12, 10
- Valine, leucine, and isoleucine metabolism: 12, 6
- Vitamin B2 metabolism: 12, 13
- Glycine, serine, alanine, and threonine metabolism: 12, 15
- Pentose phosphate pathway: 12, 11
- Citric acid cycle: 12, 16
- Purine synthesis: 11, 9
- Thiamine metabolism: 11, 8
- Pyrimidine catabolism: 11, 10
- Vitamin B6 metabolism: 10, 11
- Arginine and proline metabolism: 9, 6
- Lysine metabolism: 9, 8
- Glutamate metabolism: 9, 5
- Purine catabolism: 9, 7
- Propanoate metabolism: 9, 11
- Aminosugar metabolism: 9, 8
- Drug metabolism: 8, 5
- Starch and sucrose metabolism: 8, 6
- Ubiquinone and other terpenoid-quinone biosynthesis: 8, 8
- Methionine and cysteine metabolism: 7, 7
- Phenylalanine metabolism: 7, 7
- Pyruvate metabolism: 6, 6
- Respiration: 6, 1
- Fructose and mannose metabolism: 6, 6
- Alanine and aspartate metabolism: 5, 4
- Tryptophan metabolism: 4, 2
- Pentose and glucuronate interconversions: 4, 5
- Cholesterol metabolism: 4, 2
- Histidine metabolism: 4, 4
- Fatty acid oxidation: 3, 3
- Glutathione metabolism: 3, 4
- Galactose metabolism: 3, 3
- Nucleotide salvage pathway: 3, 2
- Ascorbate and aldarate metabolism: 2, 2
- Beta-alanine metabolism: 2, 2
- Others: 2, 2
- Heme synthesis: 2, 2
- Nucleotide sugar metabolism: 2, 2
- Urea cycle: 2, 1
- ROS detoxification: 2, 3
- Tyrosine metabolism: 1, 2
- Aminobenzoate degradation: 1, 1
- C5-branched dibasic acid metabolism: 1, 0
- tRNA Charging: 1, 1
- Tetrahydrobiopterin metabolism: 1, 1
- Unassigned: 1, 1
- Oxidative phosphorylation: 1, 0
- Plant polysaccharide degradation: 1, 1
- Glyoxylate and dicarboxylate metabolism: 1, 2
- Sulfur metabolism: 1, 1
- Reactions with no subsystem: 1, 0

Biomass reaction biomass369: 0.0030965 10-Formyltetrahydrofolate + 0.0030965 2-Demethylmenaquinone 8 + 0.0030965 5-Methyltetrahydrofolate + 0.0030965 acyl carrier protein + 0.025011 Peptidoglycan polymer (n subunits) + 0.0030965 Adenosylcobalamin + 0.42793 L-alanine + 0.0030965 S-Adenosyl-L-methionine + 0.2467 L-arginine + 0.20083 L-asparagine + 0.20083 L-aspartate + 40.1102 ATP + 0.0030965 calcium(2+) + 0.0030965 Chloride + 0.010648 cardiolipin (tetraoctadecanoyl, n-C18:0) + 0.010648 cardiolipin (14-methyl-hexadecanoyl, anteiso-C17) + 0.010648 cardiolipin (15-methyl-hexadecanoyl, iso-C17) + 0.0030965 Coenzyme A + 0.0030965 Co2+ + 0.025011 core oligosaccharide lipid A + 0.084104 CTP + 0.0030965 Cu2+ + 0.076146 L-cysteine + 0.015229 dATP + 0.016811 dCTP + 0.016811 dGTP + DNA replication + 0.02504 dTDP-L-rhamnose + 0.015229 dTTP + 0.0030965 Flavin adenine dinucleotide oxidized + 0.0030965 Fe2+ + 0.0030965 Fe3+ + 0.21909 L-glutamine + 0.21909 L-glutamate + 0.50987 Glycine + 0.0030965 Reduced glutathione + 0.13541 GTP + 35.5403 Water + 0.079264 L-histidine + 0.2418 L-isoleucine + 0.0030965 potassium + 0.02504 KDO(2)-lipid IV(A) with laurate + 0.37539 L-leucine + 0.28544 L-lysine + 0.1278 L-methionine + 0.0030965 magnesium + 0.0030965 Mn2+ + 0.0030965 Menaquinone 8 + 0.0030965 Nicotinamide adenine dinucleotide + 0.0030965 Nicotinamide adenine dinucleotide phosphate + 0.010648 phosphatidylethanolamine (dioctadecanoyl, n-C18:0) + 0.010648 Phosphatidylethanolamine (14-methyl-hexadecanoyl, anteiso-C17) + 0.010648 Phosphatidylethanolamine (15-methyl-hexadecanoyl, iso-C17) + 0.010648 Phosphatidylglycerol (dioctadecanoyl, n-C18:0) + 0.010648 Phosphatidylglycerol (14-methyl-hexadecanoyl, anteiso-C17) + 0.010648 Phosphatidylglycerol (15-methyl-hexadecanoyl, iso-C17) + 0.15452 L-phenylalanine + 0.0030965 Protoheme + 0.18435 L-proline + Protein biosynthesis + 0.0030965 Putrescine + 0.0030965 Pyridoxal 5-phosphate + 0.0030965 Ubiquinone-8 + 0.0030965 Riboflavin + RNA transcription + 0.17946 L-serine + 0.0030965 Siroheme + 0.0030965 sulfate + 0.0030965 Spermidine + 0.0030965 5,6,7,8-Tetrahydrofolate + 0.0030965 Thiamine diphosphate + 0.21107 L-threonine + 0.047202 L-tryptophan + 0.12068 L-tyrosine + 0.025011 Undecaprenyl diphosphate + 0.090832 UTP + 0.35223 L-valine + 0.0030965 Zinc => 0.025011 Peptidoglycan polymer (n-1 subunits) + 40 ADP + 0.0030965 apoprotein + Produced biomass + 0.0030965 Cobinamide + 0.0030965 5,6-Dimethylbenzimidazole + 40 proton + 39.9969 hydrogenphosphate + 0.4846 Diphosphate